Pyrimidine metabolism in Levilactobacillus brevis
Subsystem of Lactobacillus brevis strain CRL 2013 (Tjmoutinho/Lactobacillus), a genome-scale metabolic model of Levilactobacillus brevis. It holds 51 reactions and 35 genes.
The model file names no subsystems; reactions are grouped by the subsystem or pathway that their identifiers have in BiGG, VMH, KEGG or MetaCyc, so a group may be only a fragment of its pathway.

1. ATP:CMP phosphotransferase (rxn00364_c), EC 2.7.4.14, 2.7.4.25
   ATP + CMP + H+ ⇌ ADP + CDP  (cytosol)
   Genes: 1580__SBML_DOTtSBML_DOT__peg_._1660

2. 2'-Deoxycytidine diphosphate:oxidized-thioredoxin 2'-oxidoreductase (rxn06076_c), EC 1.17.4.1
   CDP + trdrd → H2O + dCDP + trdox  (cytosol)
   Genes: 1580__SBML_DOTtSBML_DOT__peg_._1007 and 1580__SBML_DOTtSBML_DOT__peg_._2339 and 1580__SBML_DOTtSBML_DOT__peg_._2340

3. ATP:dCDP phosphotransferase (rxn01673_c), EC 2.7.4.6
   ATP + dCDP ⇌ ADP + dCTP  (cytosol)
   Genes: 1580__SBML_DOTtSBML_DOT__peg_._1843

4. dCTP aminohydrolase (dUMP-forming) (rxn05059_c), EC 3.5.4.30
   2 H2O + dCTP ⇌ PPi + NH3 + H+ + dUMP  (cytosol)
   Genes: 1580__SBML_DOTtSBML_DOT__peg_._1199

5. ATP:deoxyuridine 5'-phosphotransferase (rxn01518_c), EC 2.7.1.21
   ATP + Deoxyuridine ⇌ ADP + H+ + dUMP  (cytosol)
   Genes: 1580__SBML_DOTtSBML_DOT__peg_._2196

6. ATP:dUMP phosphotransferase (rxn01517_c), EC 2.7.4.4, 2.7.4.9
   ATP + H+ + dUMP ⇌ ADP + dUDP  (cytosol)
   Genes: 1580__SBML_DOTtSBML_DOT__peg_._1439

7. ATP:dUDP phosphotransferase (rxn01678_c), EC 2.7.4.6
   ATP + dUDP ⇌ ADP + dUTP  (cytosol)
   Genes: 1580__SBML_DOTtSBML_DOT__peg_._1843

8. dUTP nucleotidohydrolase (rxn01519_c), EC 3.6.1.19, 3.6.1.23
   H2O + dUTP → PPi + 2 H+ + dUMP  (cytosol)
   Genes: 1580__SBML_DOTtSBML_DOT__peg_._2359

9. 2'-Deoxyuridine 5'-monophosphate phosphohydrolase (rxn01521_c), EC 3.1.3.5
   H2O + dUMP → Phosphate + Deoxyuridine  (cytosol)
   Genes: 1580__SBML_DOTtSBML_DOT__peg_._46

10. deoxyuridine:orthophosphate 2-deoxy-D-ribosyltransferase (rxn01799_c), EC 2.4.2.1, 2.4.2.23, 2.4.2.3
   Phosphate + Deoxyuridine ⇌ Uracil + deoxyribose-1-phosphate  (cytosol)
   Genes: 1580__SBML_DOTtSBML_DOT__peg_._934 or 1580__SBML_DOTtSBML_DOT__peg_._936

11. uracil hydro-lyase (adding D-ribose 5-phosphate;pseudouridine-5'-phosphate-forming) (rxn00776_c), EC 3.2.-.-, 4.2.1.70
   Uracil + ribose-5-phosphate → H2O + Pseudouridine 5'-phosphate  (cytosol)
   Genes: (1580__SBML_DOTtSBML_DOT__peg_._1665 or 1580__SBML_DOTtSBML_DOT__peg_._2600) and 1580__SBML_DOTtSBML_DOT__peg_._1577

12. UMP:diphosphate phospho-alpha-D-ribosyltransferase (rxn00711_c), EC 2.4.2.9
   Uracil + PRPP → PPi + H+ + UMP  (cytosol)
   Genes: 1580__SBML_DOTtSBML_DOT__peg_._1578 and 1580__SBML_DOTtSBML_DOT__peg_._2191

13. Uridine 5'-monophosphate phosphohydrolase (rxn00708_c), EC 3.1.3.5
   H2O + UMP → Phosphate + Uridine  (cytosol)
   Genes: 1580__SBML_DOTtSBML_DOT__peg_._46

14. Uridine:phosphate alpha-D-ribosyltransferase (rxn01366_c), EC 2.4.2.2, 2.4.2.3
   Phosphate + Uridine ⇌ Uracil + Ribose 1-phosphate  (cytosol)
   Genes: 1580__SBML_DOTtSBML_DOT__peg_._936

15. Cytidine:orthophosphate alpha-D-ribosyltransferase (rxn01648_c), EC 2.4.2.2
   Phosphate + Cytidine ⇌ Cytosine + Ribose 1-phosphate  (cytosol)
   Genes: 1580__SBML_DOTtSBML_DOT__peg_._936

16. Cytosine aminohydrolase (rxn00717_c), EC 3.5.4.1
   H2O + H+ + Cytosine → NH3 + Uracil  (cytosol)
   Genes: 1580__SBML_DOTtSBML_DOT__peg_._543

17. GTP:uridine 5'-phosphotransferase (rxn00713_c), EC 2.7.1.48
   GTP + Uridine ⇌ GDP + H+ + UMP  (cytosol)
   Genes: 1580__SBML_DOTtSBML_DOT__peg_._1400

18. ATP:UMP phosphotransferase (rxn00119_c), EC 2.7.4.14, 2.7.4.22, 2.7.4.4
   ATP + H+ + UMP ⇌ ADP + UDP  (cytosol)
   Genes: 1580__SBML_DOTtSBML_DOT__peg_._812 or 1580__SBML_DOTtSBML_DOT__peg_._1439

19. ATP:uridine 5'-phosphotransferase (rxn00709_c), EC 2.7.1.48
   ATP + Uridine ⇌ ADP + H+ + UMP  (cytosol)
   Genes: 1580__SBML_DOTtSBML_DOT__peg_._1400

20. ITP:uridine 5'-phosphotransferase (rxn00715_c), EC 2.7.1.48
   ITP + Uridine ⇌ H+ + IDP + UMP  (cytosol)
   Genes: 1580__SBML_DOTtSBML_DOT__peg_._1400

21. ITP:cytidine 5'-phosphotransferase (rxn00707_c), EC 2.7.1.48
   ITP + Cytidine ⇌ CMP + H+ + IDP  (cytosol)
   Genes: 1580__SBML_DOTtSBML_DOT__peg_._1660

22. 5,10-Methylenetetrahydrofolate:dUMP C-methyltransferase (rxn01520_c), EC 2.1.1.45
   5-10-Methylenetetrahydrofolate + dUMP → dTMP + Dihydrofolate  (cytosol)
   Genes: 1580__SBML_DOTtSBML_DOT__peg_._1651

23. Thymidylate 5'-phosphohydrolase (rxn01145_c), EC 3.1.3.35, 3.1.3.5
   H2O + dTMP → Phosphate + Thymidine  (cytosol)
   Genes: 1580__SBML_DOTtSBML_DOT__peg_._46

24. ATP:thymidine 5'-phosphotransferase (rxn01143_c), EC 2.7.1.21
   ATP + Thymidine ⇌ ADP + H+ + dTMP  (cytosol)
   Genes: 1580__SBML_DOTtSBML_DOT__peg_._2196

25. ATP:dTMP phosphotransferase (rxn01513_c), EC 2.7.4.12, 2.7.4.13, 2.7.4.9
   ATP + H+ + dTMP ⇌ ADP + dTDP  (cytosol)
   Genes: 1580__SBML_DOTtSBML_DOT__peg_._2331

26. ATP:dTDP phosphotransferase (rxn01512_c), EC 2.7.4.6
   ATP + dTDP ⇌ ADP + TTP  (cytosol)
   Genes: 1580__SBML_DOTtSBML_DOT__peg_._1843

27. ATP:dCMP phosphotransferase (rxn01219_c), EC 2.7.4.14, 2.7.4.25
   ATP + H+ + dCMP ⇌ ADP + dCDP  (cytosol)
   Genes: 1580__SBML_DOTtSBML_DOT__peg_._1660

28. NADPH:oxidized-thioredoxin oxidoreductase (rxn05289_c), EC 1.6.4.5, 1.8.1.9
   NADPH + H+ + trdox ⇌ NADP + trdrd  (cytosol)
   Genes: 1580__SBML_DOTtSBML_DOT__peg_._2291 or 1580__SBML_DOTtSBML_DOT__peg_._662

29. 2'-Deoxyuridine 5'-triphosphate:oxydized-thioredoxin 2'-oxidoreductase (rxn05235_c), EC 1.17.4.2
   CTP + trdrd → H2O + dCTP + trdox  (cytosol)
   Genes: 1580__SBML_DOTtSBML_DOT__peg_._2676

30. 2'-Deoxyuridine 5'-triphosphate:oxydized-thioredoxin 2'-oxidoreductase (rxn05236_c), EC 1.17.4.2
   UTP + trdrd → H2O + dUTP + trdox  (cytosol)
   Genes: 1580__SBML_DOTtSBML_DOT__peg_._2676

31. 2'-Deoxyuridine 5'-diphosphate:oxidized-thioredoxin 2'-oxidoreductase (rxn06075_c), EC 1.17.4.1
   UDP + trdrd → H2O + dUDP + trdox  (cytosol)
   Genes: 1580__SBML_DOTtSBML_DOT__peg_._1007 and 1580__SBML_DOTtSBML_DOT__peg_._2339 and 1580__SBML_DOTtSBML_DOT__peg_._2340

32. ATP:CDP phosphotransferase (rxn00409_c), EC 2.7.4.6
   ATP + CDP ⇌ ADP + CTP  (cytosol)
   Genes: 1580__SBML_DOTtSBML_DOT__peg_._1843

33. UTP:ammonia ligase(ADP-forming) (rxn00410_c), EC 6.3.4.2
   ATP + NH3 + UTP ⇌ ADP + Phosphate + CTP + 2 H+  (cytosol)
   Genes: 1580__SBML_DOTtSBML_DOT__peg_._2463

34. 2'-Deoxycytidine 5'-monophosphate phosphohydrolase (rxn01218_c), EC 3.1.3.-, 3.1.3.5
   H2O + dCMP → Phosphate + Deoxycytidine  (cytosol)
   Genes: 1580__SBML_DOTtSBML_DOT__peg_._46

35. Deoxycytidine aminohydrolase (rxn01800_c), EC 3.5.4.14, 3.5.4.5
   H2O + H+ + Deoxycytidine → NH3 + Deoxyuridine  (cytosol)
   Genes: 1580__SBML_DOTtSBML_DOT__peg_._1199 or 1580__SBML_DOTtSBML_DOT__peg_._1429

36. dCMP aminohydrolase (rxn01217_c), EC 3.5.4.12
   H2O + H+ + dCMP → NH3 + dUMP  (cytosol)
   Genes: 1580__SBML_DOTtSBML_DOT__peg_._1873

37. Orotidine-5'-phosphate:diphosphate phospho-alpha-D-ribosyl-transferase (rxn01362_c), EC 2.4.2.10
   PRPP + Orotate → PPi + H+ + Orotidylic acid  (cytosol)
   Genes: 1580__SBML_DOTtSBML_DOT__peg_._212

38. orotidine-5'-phosphate carboxy-lyase (UMP-forming) (rxn00710_c), EC 4.1.1.23
   H+ + Orotidylic acid → CO2 + UMP  (cytosol)
   Genes: 1580__SBML_DOTtSBML_DOT__peg_._211

39. 2',3'-Cyclic CMP 3'-nucleotidohydrolase (rxn02762_c), EC 3.1.4.16
   H2O + 2',3'-Cyclic CMP → H+ + 3'-CMP  (cytosol)
   Genes: 1580__SBML_DOTtSBML_DOT__peg_._322

40. Cytidine-5'-monophosphate phosphohydrolase (rxn00363_c), EC 3.1.3.5, 3.1.3.91
   H2O + CMP → Phosphate + Cytidine  (cytosol)
   Genes: 1580__SBML_DOTtSBML_DOT__peg_._46

41. GTP:cytidine 5'-phosphotransferase (rxn00369_c), EC 2.7.1.-, 2.7.1.48
   GTP + Cytidine ⇌ GDP + CMP + H+  (cytosol)
   Genes: 1580__SBML_DOTtSBML_DOT__peg_._1400

42. ATP:cytidine 5'-phosphotransferase (rxn00365_c), EC 2.7.1.-, 2.7.1.213, 2.7.1.48
   ATP + Cytidine ⇌ ADP + CMP + H+  (cytosol)
   Genes: 1580__SBML_DOTtSBML_DOT__peg_._1400

43. UTP:cytidine 5'-phosphotransferase (rxn00368_c), EC 2.7.1.48
   UTP + Cytidine ⇌ UDP + CMP + H+  (cytosol)
   Genes: 1580__SBML_DOTtSBML_DOT__peg_._1400

44. Cytidine aminohydrolase (rxn01368_c), EC 3.5.4.5
   H2O + H+ + Cytidine → NH3 + Uridine  (cytosol)
   Genes: 1580__SBML_DOTtSBML_DOT__peg_._1199 or 1580__SBML_DOTtSBML_DOT__peg_._1429

45. 2',3'-Cyclic UMP 3'-nucleotidohydrolase (rxn02522_c), EC 3.1.4.16
   H2O + 2',3'-Cyclic UMP → H+ + 3'-UMP  (cytosol)
   Genes: 1580__SBML_DOTtSBML_DOT__peg_._322

46. 5-Methylcytosine aminohydrolase (rxn01025_c), EC 3.5.4.1
   H2O + H+ + 5-Methylcytosine → NH3 + Thymine  (cytosol)
   Genes: 1580__SBML_DOTtSBML_DOT__peg_._543

47. P1,P4-bis(5'-uridyl)-tetraphosphate uridylohydrolase (rxn00714_c), EC 3.6.1.17
   H2O + UppppU → UTP + H+ + UMP  (cytosol)
   Genes: 1580__SBML_DOTtSBML_DOT__peg_._1564

48. UTP:L-glutamine amido-ligase (ADP-forming) (rxn00412_c), EC 6.3.4.2
   H2O + ATP + L-Glutamine + UTP → ADP + Phosphate + L-Glutamate + CTP + 2 H+  (cytosol)
   Genes: 1580__SBML_DOTtSBML_DOT__peg_._2463

49. ATP:UDP phosphotransferase (rxn00117_c), EC 2.7.4.6
   ATP + UDP ⇌ ADP + UTP  (cytosol)
   Genes: 1580__SBML_DOTtSBML_DOT__peg_._1843

50. hydrogen-carbonate:L-glutamine amido-ligase (ADP-forming, carbamate-phosphorylating) (rxn00414_c), EC 6.3.5.5
   H2O + 2 ATP + L-Glutamine + H2CO3 → 2 ADP + Phosphate + L-Glutamate + 2 H+ + Carbamoylphosphate  (cytosol)
   Genes: 1580__SBML_DOTtSBML_DOT__peg_._1579 and 1580__SBML_DOTtSBML_DOT__peg_._1580

51. Carbamoyl-phosphate:L-aspartate carbamoyltransferase (rxn01018_c), EC 2.1.3.2
   L-Aspartate + Carbamoylphosphate → Phosphate + H+ + N-Carbamoyl-L-aspartate  (cytosol)
   Genes: 1580__SBML_DOTtSBML_DOT__peg_._230

Genes: 1580__SBML_DOTtSBML_DOT__peg_._1660, 1580__SBML_DOTtSBML_DOT__peg_._1843, 1580__SBML_DOTtSBML_DOT__peg_._46, 1580__SBML_DOTtSBML_DOT__peg_._2676, 1580__SBML_DOTtSBML_DOT__peg_._211, 1580__SBML_DOTtSBML_DOT__peg_._543, 1580__SBML_DOTtSBML_DOT__peg_._1873, 1580__SBML_DOTtSBML_DOT__peg_._212, 1580__SBML_DOTtSBML_DOT__peg_._1400, 1580__SBML_DOTtSBML_DOT__peg_._322, 1580__SBML_DOTtSBML_DOT__peg_._2196, 1580__SBML_DOTtSBML_DOT__peg_._1665, 1580__SBML_DOTtSBML_DOT__peg_._2600, 1580__SBML_DOTtSBML_DOT__peg_._1577, 1580__SBML_DOTtSBML_DOT__peg_._1578, 1580__SBML_DOTtSBML_DOT__peg_._2191, 1580__SBML_DOTtSBML_DOT__peg_._2463, 1580__SBML_DOTtSBML_DOT__peg_._230, 1580__SBML_DOTtSBML_DOT__peg_._1564, 1580__SBML_DOTtSBML_DOT__peg_._1579, 1580__SBML_DOTtSBML_DOT__peg_._1580, 1580__SBML_DOTtSBML_DOT__peg_._1199, 1580__SBML_DOTtSBML_DOT__peg_._936, 1580__SBML_DOTtSBML_DOT__peg_._1439, 1580__SBML_DOTtSBML_DOT__peg_._1429, 1580__SBML_DOTtSBML_DOT__peg_._1007, 1580__SBML_DOTtSBML_DOT__peg_._2339, 1580__SBML_DOTtSBML_DOT__peg_._2340, 1580__SBML_DOTtSBML_DOT__peg_._812, 1580__SBML_DOTtSBML_DOT__peg_._934, 1580__SBML_DOTtSBML_DOT__peg_._2359, 1580__SBML_DOTtSBML_DOT__peg_._2331, 1580__SBML_DOTtSBML_DOT__peg_._2291, 1580__SBML_DOTtSBML_DOT__peg_._662, 1580__SBML_DOTtSBML_DOT__peg_._1651